One subsystem of Path2Models BMID000000140801, a genome-scale metabolic model of Nitratiruptor sp. (strain SB155-2): 17 reactions and 24 genes.
The model assigns no subsystems; reactions are grouped by the KEGG pathway of their KEGG reaction, so a group may be only a fragment of its pathway. Arrows are two-way because the pipeline did not curate directions.

- H2O + cis-aconitate(3-) ⇌ isocitrate(3-) in the intracellular. isocitrate hydro-lyase (cis-aconitate-forming) (EC 4.2.1.3), encoded by NIS_0828.
- H2O + cis-aconitate(3-) ⇌ citrate in the intracellular. citrate hydro-lyase (cis-aconitate-forming) (EC 4.2.1.3, 4.2.1.4), encoded by NIS_0828 or MetaCyc_GHA5_867_MONOMER.
- H2O + acetyl-CoA(4-) + oxaloacetate ⇌ H(+) + CoA + citrate in the intracellular. acetyl-CoA:oxaloacetate C-acetyltransferase (thioester-hydrolysing) (EC 2.3.3.1, 2.3.3.3, 4.1.3.7), encoded by NIS_0652 or NIS_0653 or NIS_0713.
- H(+) + L-glutamine zwitterion + ADP + phosphate ⇌ NH4(+) + ATP + L-glutamate in the intracellular. L-Glutamate:ammonia ligase (ADP-forming) (EC 6.3.1.2), encoded by NIS_1519 or MetaCyc_GHA5_1564_MONOMER.
- glycine + (6S)-5,6,7,8-tetrahydrofolate + NAD(+) ⇌ NADH(2-) + CO(2) + NH4(+) + (6R)-5,10-methylenetetrahydrofolate in the intracellular. glycine synthase (EC 1.4.4.2, 1.8.1.4, 2.1.2.10), encoded by MetaCyc_GHA5_970_MONOMER.
- formate + NAD(+) ⇌ NADH(2-) + CO(2) in the intracellular. Formate:NAD+ oxidoreductase (EC 1.2.1.2), encoded by NIS_1552 or NIS_0293 or MetaCyc_GHA5_1597_MONOMER.
- H(+) + NADH(2-) + oxaloacetate ⇌ NAD(+) + (S)-malate in the intracellular. (S)-malate:NAD+ oxidoreductase (EC 1.1.1.299, 1.1.1.37, 1.1.1.38), encoded by NIS_0835 or MetaCyc_GHA5_1685_MONOMER or MetaCyc_GHA5_874_MONOMER.
- H2O + acetyl-CoA(4-) + glyoxylate ⇌ H(+) + CoA + (S)-malate in the intracellular. acetyl-CoA:glyoxylate C-acetyltransferase (thioester-hydrolysing, carboxymethyl-forming) (EC 2.3.3.9, 4.1.3.2), no gene assigned.
- H(+) + NADH(2-) + glyoxylate ⇌ glycolate + NAD(+) in the intracellular. Glycolate:NAD+ oxidoreductase (EC 1.1.1.26, 1.1.1.29, 1.1.1.79), encoded by NIS_0341 or NIS_0367.
- hydrogen peroxide + glyoxylate ⇌ glycolate + dioxygen in the intracellular. Glycolate:oxygen 2-oxidoreductase (EC 1.1.3.-, 1.1.3.15), encoded by NIS_0341 or NIS_0367.
- H2O + 2-phosphonatoglycolate(3-) ⇌ glycolate + phosphate in the intracellular. 2-Phosphoglycolate phosphohydrolase (EC 3.1.3.18), encoded by NIS_0199 or NIS_1606 or NIS_1852.
- H(+) + NADPH + glyoxylate ⇌ glycolate + NADP(+) in the intracellular. glycolate:NADP+ oxidoreductase (EC 1.1.1.26, 1.1.1.79), encoded by NIS_0341 or NIS_0367.
- AH2 + glyoxylate ⇌ glycolate + an oxidized electron acceptor in the intracellular. glycolate:acceptor 2-oxidoreductase (EC 1.1.99.14), encoded by NIS_0341 or NIS_0367.
- (6R)-5,10-methylenetetrahydrofolate + H2O + glycine ⇌ L-serine + (6S)-5,6,7,8-tetrahydrofolate in the intracellular. 5,10-Methylenetetrahydrofolate:glycine hydroxymethyltransferase (EC 2.1.2.1), encoded by NIS_1178 or MetaCyc_GHA5_1217_MONOMER.
- L-serine + glyoxylate ⇌ glycine + 3-hydroxypyruvate in the intracellular. L-Serine:glyoxylate aminotransferase (EC 2.6.1.45), encoded by NIS_1178.
- H2O + 10-formyltetrahydrofolate(2-) ⇌ H(+) + formate + (6S)-5,6,7,8-tetrahydrofolate in the intracellular. 10-Formyltetrahydrofolate amidohydrolase (EC 3.5.1.10), encoded by NIS_0729 or MetaCyc_GHA5_764_MONOMER.
- H2O + N-formyl-L-aspartate(2-) ⇌ formate + L-aspartate(1-) in the intracellular. N-Formyl-L-aspartate amidohydrolase (EC 3.5.1.15, 3.5.1.8), encoded by NIS_0887.

Genes: NIS_0828, MetaCyc_GHA5_867_MONOMER, NIS_0835, MetaCyc_GHA5_1685_MONOMER, MetaCyc_GHA5_874_MONOMER, NIS_1519, MetaCyc_GHA5_1564_MONOMER, NIS_1178, MetaCyc_GHA5_1217_MONOMER, NIS_0887, NIS_0729, MetaCyc_GHA5_764_MONOMER, NIS_0341, NIS_0367, NIS_1552, NIS_0293, MetaCyc_GHA5_1597_MONOMER, NIS_0199, NIS_1606, NIS_1852, NIS_0652, NIS_0653, NIS_0713, MetaCyc_GHA5_970_MONOMER

Subsystem: Glyoxylate and dicarboxylate metabolism